Path2Models BMID000000141193: Xylene degradation
Organism: Capnocytophaga ochracea (strain ATCC 27872 / DSM 7271 / JCM 12966 / VPI 2845)
1 reaction and 1 gene.
The model assigns no subsystems; reactions are grouped by the KEGG pathway of their KEGG reaction, so a group may be only a fragment of its pathway. Arrows are two-way because the pipeline did not curate directions.

1. acetaldehyde:NAD+ oxidoreductase (CoA-acetylating) (MNXR353_i), EC 1.2.1.10
   H(+) + NADH(2-) + acetyl-CoA(4-) ⇌ CoA + acetaldehyde + NAD(+)  (intracellular)
   Genes: MetaCyc_GH5D_1418_MONOMER